# Biosynthesis of nucleotide sugars - Lentisphaerota bacterium zth2
KEGG pathway lbv01250
Organism: Lentisphaerota bacterium zth2 (Prokaryotes > Bacteria > Lentisphaerota > unclassified Lentisphaerota)
Projected from a reference pathway through KEGG orthologs, so not all of it need apply to this organism.
Only part of this genome's gene assignments is listed here.
Class: Pathway map

dTDP-L-Rha biosynthesis, Glc-1P => dTDP-L-Rha (module M00793, complete in this genome):
(1) D-Glucose 1-phosphate => dTDP-glucose. dTTP + D-Glucose 1-phosphate <=> Diphosphate + dTDP-glucose (R02328, EC 2.7.7.24). Catalysed by UDP-N-acetylglucosamine diphosphorylase / glucose-1-phosphate thymidylyltransferase / UDP-N-acetylgalactosamine diphosphorylase / glucosamine-1-phosphate N-acetyltransferase / galactosamine-1-phosphate N-acetyltransferase: JYG24_10695.
(2) dTDP-glucose => dTDP-4-oxo-6-deoxy-D-glucose. dTDP-glucose <=> dTDP-4-oxo-6-deoxy-D-glucose + H2O (R06513, EC 4.2.1.46). Catalysed by dTDP-glucose 4,6-dehydratase: rfbB (JYG24_03985).
(3) dTDP-4-oxo-6-deoxy-D-glucose <=> dTDP-4-dehydro-beta-L-rhamnose (R06514, EC 5.1.3.13). Catalysed by dTDP-4-dehydrorhamnose 3,5-epimerase: rfbC (JYG24_12535).
(4) dTDP-4-dehydro-beta-L-rhamnose => dTDP-L-rhamnose. dTDP-L-rhamnose + NADP+ <=> dTDP-4-dehydro-beta-L-rhamnose + NADPH + H+ (R02777, EC 1.1.1.133). Catalysed by dTDP-4-dehydrorhamnose reductase: rfbD (JYG24_12525).

UDP-GlcNAc biosynthesis, prokaryotes, Fru-6P => UDP-GlcNAc (module M00909, complete in this genome):
(1) D-Fructose 6-phosphate => D-Glucosamine 6-phosphate. L-Glutamine + D-Fructose 6-phosphate <=> L-Glutamate + D-Glucosamine 6-phosphate (R00768, EC 2.6.1.16). Catalysed by glutamine---fructose-6-phosphate transaminase (isomerizing): glmS (JYG24_12955).
(2) D-Glucosamine 6-phosphate => alpha-D-Glucosamine 1-phosphate. Reaction R02060.
(3) alpha-D-Glucosamine 1-phosphate => N-Acetyl-alpha-D-glucosamine 1-phosphate. Acetyl-CoA + alpha-D-Glucosamine 1-phosphate <=> CoA + N-Acetyl-alpha-D-glucosamine 1-phosphate (R05332, EC 2.3.1.157). Catalysed by UDP-N-acetylglucosamine diphosphorylase / glucose-1-phosphate thymidylyltransferase / UDP-N-acetylgalactosamine diphosphorylase / glucosamine-1-phosphate N-acetyltransferase / galactosamine-1-phosphate N-acetyltransferase: JYG24_10695.
(4) N-Acetyl-alpha-D-glucosamine 1-phosphate => UDP-N-acetyl-alpha-D-glucosamine. UTP + N-Acetyl-alpha-D-glucosamine 1-phosphate <=> Diphosphate + UDP-N-acetyl-alpha-D-glucosamine (R00416, EC 2.7.7.23). Catalysed by UDP-N-acetylglucosamine diphosphorylase / glucose-1-phosphate thymidylyltransferase / UDP-N-acetylgalactosamine diphosphorylase / glucosamine-1-phosphate N-acetyltransferase / galactosamine-1-phosphate N-acetyltransferase: JYG24_10695.

CMP-KDO biosynthesis, ribulose-5P => CMP-KDO (module M00063, complete in this genome):
(1) D-Ribulose 5-phosphate => D-Arabinose 5-phosphate. Reaction R01530.
(2) D-Arabinose 5-phosphate => 3-Deoxy-D-manno-octulosonate 8-phosphate. 3-Deoxy-D-manno-octulosonate 8-phosphate + Orthophosphate <=> Phosphoenolpyruvate + D-Arabinose 5-phosphate + H2O (R03254, EC 2.5.1.55). Catalysed by 2-dehydro-3-deoxyphosphooctonate aldolase (KDO 8-P synthase): kdsA (JYG24_07060).
(3) 3-Deoxy-D-manno-octulosonate 8-phosphate => 3-Deoxy-D-manno-octulosonate. Reaction R03350.
(4) 3-Deoxy-D-manno-octulosonate => CMP-3-deoxy-D-manno-octulosonate. CTP + 3-Deoxy-D-manno-octulosonate <=> Diphosphate + CMP-3-deoxy-D-manno-octulosonate (R03351, EC 2.7.7.38). Catalysed by 3-deoxy-manno-octulosonate cytidylyltransferase (CMP-KDO synthetase): kdsB (JYG24_07065).

GDP-L-Fuc biosynthesis, GDP-Man => GDP-L-Fuc (module M01016, complete in this genome):
(1) GDP-mannose => GDP-4-dehydro-6-deoxy-D-mannose. GDP-mannose <=> GDP-4-dehydro-6-deoxy-D-mannose + H2O (R00888, EC 4.2.1.47). Catalysed by GDPmannose 4,6-dehydratase: gmd (JYG24_10230).
(2) GDP-4-dehydro-6-deoxy-D-mannose => GDP-L-fucose. GDP-L-fucose + NADP+ <=> GDP-4-dehydro-6-deoxy-D-mannose + NADPH + H+ (R05692, EC 1.1.1.271). Catalysed by GDP-L-fucose synthase: JYG24_10235.

UDP-GalNAc biosynthesis, Fru-6P => UDP-GalNAc (module M01002, partly present):
(1) D-Fructose 6-phosphate => D-Glucosamine 6-phosphate. Reaction R00768 (glmS), as in step 1 of module M00909.
(2) D-Glucosamine 6-phosphate <=> D-Galactosamine 6-phosphate. Reaction R12220.
(3) D-Galactosamine 6-phosphate => alpha-D-Galactosamine 1-phosphate. Reaction R12221.
(4) alpha-D-Galactosamine 1-phosphate => N-Acetyl-alpha-D-galactosamine 1-phosphate. Acetyl-CoA + alpha-D-Galactosamine 1-phosphate <=> CoA + N-Acetyl-alpha-D-galactosamine 1-phosphate (R12242, EC 2.3.1.276). Catalysed by UDP-N-acetylglucosamine diphosphorylase / glucose-1-phosphate thymidylyltransferase / UDP-N-acetylgalactosamine diphosphorylase / glucosamine-1-phosphate N-acetyltransferase / galactosamine-1-phosphate N-acetyltransferase: JYG24_10695.
(5) N-Acetyl-alpha-D-galactosamine 1-phosphate => UDP-N-acetyl-D-galactosamine. UTP + N-Acetyl-alpha-D-galactosamine 1-phosphate <=> Diphosphate + UDP-N-acetyl-D-galactosamine (R10183, EC 2.7.7.83). Catalysed by UDP-N-acetylglucosamine diphosphorylase / glucose-1-phosphate thymidylyltransferase / UDP-N-acetylgalactosamine diphosphorylase / glucosamine-1-phosphate N-acetyltransferase / galactosamine-1-phosphate N-acetyltransferase: JYG24_10695.

Further reactions:
- UDP-N-acetyl-alpha-D-glucosamine => UDP-N-acetyl-3-(1-carboxyvinyl)-D-glucosamine. Phosphoenolpyruvate + UDP-N-acetyl-alpha-D-glucosamine <=> UDP-N-acetyl-3-(1-carboxyvinyl)-D-glucosamine + Orthophosphate (R00660, EC 2.5.1.7). Catalysed by UDP-N-acetylglucosamine 1-carboxyvinyltransferase: murA (JYG24_04300).
- D-glycero-beta-D-manno-Heptose 1,7-bisphosphate => D-glycero-beta-D-manno-Heptose 1-phosphate. D-glycero-beta-D-manno-Heptose 1,7-bisphosphate + H2O <=> D-glycero-beta-D-manno-Heptose 1-phosphate + Orthophosphate (R05647, EC 3.1.3.82). Catalysed by D-glycero-D-manno-heptose 1,7-bisphosphate phosphatase: gmhB (JYG24_12105).
- ADP-D-glycero-beta-D-manno-heptose <=> ADP-L-glycero-beta-D-manno-heptose (R05176, EC 5.1.3.20). Catalysed by ADP-L-glycero-D-manno-heptose 6-epimerase: rfaD (JYG24_13125).
- D-glycero-alpha-D-manno-Heptose 1,7-bisphosphate => D-glycero-alpha-D-manno-Heptose 1-phosphate. D-glycero-alpha-D-manno-Heptose 1,7-bisphosphate + H2O <=> D-glycero-alpha-D-manno-Heptose 1-phosphate + Orthophosphate (R09771, EC 3.1.3.83). Catalysed by D-glycero-D-manno-heptose 1,7-bisphosphate phosphatase: gmhB.
- D-Glucose 1-phosphate => UDP-glucose. UTP + D-Glucose 1-phosphate <=> Diphosphate + UDP-glucose (R00289, EC 2.7.7.9). Catalysed by UTP--glucose-1-phosphate uridylyltransferase: galU (JYG24_03595).
- UDP-glucuronate => UDP-D-xylose. UDP-glucuronate <=> UDP-D-xylose + CO2 (R01384, EC 4.1.1.35). Catalysed by UDP-glucuronate decarboxylase: JYG24_01040.
- alpha-D-Galactose => alpha-D-Galactose 1-phosphate. ATP + alpha-D-Galactose <=> ADP + alpha-D-Galactose 1-phosphate (R01092, EC 2.7.1.6). Catalysed by galactokinase: galK (JYG24_09470).
- UDP-glucose <=> UDP-alpha-D-galactose (R00291, EC 5.1.3.2). Catalysed by UDP-glucose 4-epimerase: galE (JYG24_03515).
- UDP-L-Ara4O => UDP-L-Ara4N. UDP-L-Ara4O + L-Glutamate <=> UDP-L-Ara4N + 2-Oxoglutarate (R07659, EC 2.6.1.87). Catalysed by UDP-4-amino-4-deoxy-L-arabinose-oxoglutarate aminotransferase: arnB (JYG24_08445).
- alpha-D-Glucose 6-phosphate <=> D-Fructose 6-phosphate (R13199, EC 5.3.1.9). Catalysed by glucose-6-phosphate isomerase: pgi (JYG24_09820).

Modules complete in this genome:
- CMP-KDO biosynthesis, ribulose-5P => CMP-KDO (M00063)
- ADP-LDmanHep biosynthesis, sedoheptulose-7P => ADP-LDmanHep (M00064)
- Und-P-alpha-L-Ara4N biosynthesis, UDP-Glc => UDP-L-Ara4FN => Und-P-alpha-L-Ara4N (M00761)
- dTDP-L-Rha biosynthesis, Glc-1P => dTDP-L-Rha (M00793)
- UDP-GlcNAc biosynthesis, prokaryotes, Fru-6P => UDP-GlcNAc (M00909)
- GDP-L-Fuc biosynthesis, GDP-Man => GDP-L-Fuc (M01016)
